ascorbate glutathione cycle in an organism or community that the file does not name
Subsystem of Fischerella-sp-NIES-3754 (paromita98/RECONSTRUCTION-OF-GENOME-SCALE-METABOLIC-MODEL), a genome-scale metabolic model of an organism or community that the file does not name. It holds 3 reactions and 2 genes.

1. rxn02280, EC 1.11.1.11
   2 H+ + 2 Ascorbate radical → L-Ascorbate + Dehydroascorbate  (cytosol)
   MetaNetX MNXR108008

2. L-Ascorbate:hydrogen-peroxide oxidoreductase, EC 1.11.1.11
   H2O2 + L-Ascorbate → 2 H2O + Dehydroascorbate  (cytosol)
   MetaNetX MNXR106622

3. Glutathione:dehydroascorbate oxidoreductase, EC 1.8.5.1
   Oxidized glutathione + L-Ascorbate → 2 GSH + Dehydroascorbate  (cytosol)
   Genes: NZ_AP017305_1_1457930_1458901 or NZ_AP017305_1_82122_83015
   MetaNetX MNXR100442

Genes: NZ_AP017305_1_1457930_1458901, NZ_AP017305_1_82122_83015